AGORA2 Bacteroides fragilis CL05T00C42: Nucleotide salvage pathway
Organism: Bacteroides fragilis CL05T00C42
4 reactions and 5 genes.

reaction | equation | compartment | EC | gene rule | PMID
Adenine Phosphoribosyltransferase | Adenine + 5-Phospho-alpha-D-ribose 1-diphosphate → AMP + Diphosphate | cytosol | 2.4.2.7, 2.4.2.8 | WP_005783703.1 or HMPREF1079_RS11500 | -
Guanine Phosphoribosyltransferase | Guanine + 5-Phospho-alpha-D-ribose 1-diphosphate → GMP + Diphosphate | cytosol | 2.4.2.22, 2.4.2.7, 2.4.2.8 | HMPREF1079_RS16305 | -
Hypoxanthine Phosphoribosyltransferase (Hypoxanthine) | Hypoxanthine + 5-Phospho-alpha-D-ribose 1-diphosphate → IMP + Diphosphate | cytosol | 2.4.2.8 | HMPREF1079_RS16305 | -
uracil phosphoribosyltransferase | 5-Phospho-alpha-D-ribose 1-diphosphate + uracil → Diphosphate + UMP | cytosol | 2.4.2.9 | (WP_005791972.1 or HMPREF1079_RS02035) and unknown gene | -

Genes: WP_005783703.1, HMPREF1079_RS11500, HMPREF1079_RS16305, WP_005791972.1, HMPREF1079_RS02035